Nitrogen metabolism in Escherichia coli p0305293 9
Subsystem of AGORA2 Escherichia coli p0305293 9, a genome-scale metabolic model of Escherichia coli p0305293 9, version 2.01. It holds 6 reactions and 3 genes.

- Cyanate + H2O => Carbamate in the cytosol. carbamate hydro-lyase (EC 4.2.1.104), encoded by ECP03052939_RS01695.
- Carbamate + 2 H+ <=> CO2 + Ammonium in the cytosol. carbamate hydro-lyase (EC 4.2.1.104), encoded by ECP03052939_RS01695.
- Cyanate + H+ + Bicarbonate <=> Carbamate + CO2 in the cytosol. Cyanate C-N-lyase, encoded by ECP03052939_RS01695.
- NADH + 2 Nitric oxide + 2 O2 => H+ + NAD+ + 2 Nitrate in the cytosol. nitric oxide dioxygenase (EC 1.14.12.17), encoded by 1116097.3.2614_88.peg.
- NADPH + 2 Nitric oxide + 2 O2 => H+ + NADP+ + 2 Nitrate in the cytosol. nitric oxide dioxygenase (EC 1.14.12.17), encoded by 1116097.3.2614_88.peg.
- H2O + 2 H+ + (-)-Ureidoglycolate => CO2 + glyoxylate + 2 Ammonium in the cytosol. Ureidoglycolate hydrolase (EC 3.5.3.19), encoded by ECP03052939_RS02495.